One subsystem of Path2Models BMID000000142453, a genome-scale metabolic model of Alteromonas macleodii (strain Black Sea 11): 15 reactions and 12 genes.
The model assigns no subsystems; reactions are grouped by the KEGG pathway of their KEGG reaction, so a group may be only a fragment of its pathway. Arrows are two-way because the pipeline did not curate directions.

1. L-aspartate:oxygen oxidoreductase, EC 1.4.3.16
   H(+) + hydrogen peroxide + Iminoaspartate <=> dioxygen + L-aspartate(1-)  (intracellular)
   Genes: AMBLS11_12550

2. L-aspartate:NADP+ oxidoreductase (deaminating), EC 1.4.1.21
   H(+) + H(+) + Iminoaspartate + NADPH <=> L-aspartate(1-) + NADP(+)  (intracellular)
   Genes: AMBLS11_12550

3. L-aspartate:NAD+ oxidoreductase (deaminating), EC 1.4.1.21
   H(+) + H(+) + NADH(2-) + Iminoaspartate <=> L-aspartate(1-) + NAD(+)  (intracellular)
   Genes: AMBLS11_12550

4. deamido-NAD+:ammonia ligase (AMP-forming), EC 6.3.1.5, 6.3.5.1
   H(+) + diphosphate(3-) + AMP + NAD(+) <=> NH4(+) + ATP + deamido-NAD(2-)  (intracellular)
   Genes: AMBLS11_12585

5. Deamino-NAD+ nucleotidohydrolase, EC 3.6.1.22, 3.6.1.9
   H2O + deamido-NAD(2-) <=> 2 H(+) + AMP + nicotinate beta-D-ribonucleotide  (intracellular)
   Genes: AMBLS11_17340

6. Nicotinate-nucleotide:pyrophosphate phosphoribosyltransferase (carboxylating), EC 2.4.2.19
   2 H(+) + 5-phosphoribosyl diphosphate + quinolinate(2-) <=> diphosphate(3-) + CO(2) + nicotinate beta-D-ribonucleotide  (intracellular)
   Genes: AMBLS11_13955

7. Nicotinate D-ribonucleotide phosphohydrolase, EC 3.1.3.5
   nicotinate beta-D-ribonucleotide + H2O <=> beta-D-ribosylnicotinate + phosphate  (intracellular)
   Genes: AMBLS11_10555

8. ATP:nicotinamide-nucleotide adenylyltransferase, EC 2.7.7.1, 2.7.7.18
   H(+) + nicotinate beta-D-ribonucleotide + ATP <=> diphosphate(3-) + deamido-NAD(2-)  (intracellular)
   Genes: AMBLS11_08480

9. Deamido-NAD+:L-glutamine amido-ligase (AMP-forming), EC 6.3.1.5, 6.3.5.1
   H2O + ATP + deamido-NAD(2-) + L-glutamine zwitterion <=> H(+) + diphosphate(3-) + AMP + NAD(+) + L-glutamate  (intracellular)
   Genes: AMBLS11_12585

10. NAD+ phosphohydrolase, EC 3.6.1.22, 3.6.1.9, 6.5.1.2
   H2O + NAD(+) <=> 2 H(+) + AMP + beta-nicotinamide D-ribonucleotide  (intracellular)
   Genes: AMBLS11_17340

11. ATP:nicotinamide-nucleotide adenylyltransferase, EC 2.7.7.1, 2.7.7.18
   H(+) + ATP + beta-nicotinamide D-ribonucleotide <=> diphosphate(3-) + NAD(+)  (intracellular)
   Genes: AMBLS11_08480

12. ATP:NAD+ 2'-phosphotransferase, EC 2.7.1.23
   H(+) + NADP(+) + ADP <=> ATP + NAD(+)  (intracellular)
   Genes: AMBLS11_06610 or AMBLS11_15540 or AMBLS11_17830 or AMBLS11_17835 or AMBLS11_17840

13. NADPH:NAD+ oxidoreductase, EC 1.6.1.1, 1.6.1.2
   NADPH + NAD(+) <=> NADH(2-) + NADP(+)  (intracellular)
   Genes: AMBLS11_15540 or AMBLS11_17830 or AMBLS11_17835 or AMBLS11_17840 or AMBLS11_06610

14. Nicotinamide ribonucleotide phosphohydrolase, EC 3.1.3.5
   H2O + beta-nicotinamide D-ribonucleotide <=> beta-nicotinamide D-riboside + phosphate  (intracellular)
   Genes: AMBLS11_10555

15. glycerone phosphate:iminosuccinate alkyltransferase (cyclizing), EC 2.5.1.72
   Iminoaspartate + glycerone phosphate <=> 2 H2O + quinolinate(2-) + phosphate  (intracellular)
   Genes: AMBLS11_06170

Genes: AMBLS11_17340, AMBLS11_12550, AMBLS11_06170, AMBLS11_13955, AMBLS11_10555, AMBLS11_08480, AMBLS11_12585, AMBLS11_06610, AMBLS11_15540, AMBLS11_17830, AMBLS11_17835, AMBLS11_17840

Subsystem: Nicotinate and nicotinamide metabolism